De Novo Triacylglycerol Biosynthesis TG(18:3(6Z,9Z,12Z)/22:5(7Z,10Z,13Z,16Z,19Z)/18:3(6Z,9Z,12Z)) (SMP0157002, PW158671)

Organism: Bos taurus
Category: Metabolite Pathway / Metabolic
Propagated by homology from SMP0024699

Reactions among these elements:
1. Dihydroxyacetone phosphate + NADH => Glycerol 3-phosphate + NAD; enzyme: Glycerol-3-phosphate dehydrogenase [NAD(+)], cytoplasmic (GPD1)
2. γ-Linolenoyl-CoA + Glycerol 3-phosphate => Coenzyme A + LysoPA(18:3(6Z,9Z,12Z)/0:0); enzyme: Glycerol-3-phosphate acyltransferase (GNPAT)
3. LysoPA(18:3(6Z,9Z,12Z)/0:0) + Clupanodonoyl-CoA => Coenzyme A + PA(18:3(6Z,9Z,12Z)/22:5(7Z,10Z,13Z,16Z,19Z)); enzyme: 1-Acyl-sn-glycerol-3-phosphate acyltransferase (AGPAT1)
4. PA(18:3(6Z,9Z,12Z)/22:5(7Z,10Z,13Z,16Z,19Z)) + Water => DG(18:3(6Z,9Z,12Z)/22:5(7Z,10Z,13Z,16Z,19Z)/0:0) + Phosphate; enzyme: Phosphatidate phosphatase
5. DG(18:3(6Z,9Z,12Z)/22:5(7Z,10Z,13Z,16Z,19Z)/0:0) + γ-Linolenoyl-CoA => TG(18:3(6Z,9Z,12Z)/22:5(7Z,10Z,13Z,16Z,19Z)/18:3(6Z,9Z,12Z)) + Coenzyme A; enzyme: Diacylglycerol O-acyltransferase

Proteins:
Glycerol-3-phosphate dehydrogenase [NAD(+)], cytoplasmic (GPD1, Q5EA88)

Metabolites:
Clupanodonoyl-CoA; Coenzyme A; DG(18:3(6Z,9Z,12Z)/22:5(7Z,10Z,13Z,16Z,19Z)/0:0); Dihydroxyacetone phosphate; Glycerol 3-phosphate; Hydrogen Ion; LysoPA(18:3(6Z,9Z,12Z)/0:0); NAD; NADH; PA(18:3(6Z,9Z,12Z)/22:5(7Z,10Z,13Z,16Z,19Z)); Phosphate; TG(18:3(6Z,9Z,12Z)/22:5(7Z,10Z,13Z,16Z,19Z)/18:3(6Z,9Z,12Z)); Water; γ-Linolenoyl-CoA

Description:
A triglyceride (TG, triacylglycerol, TAG, or triacylglyceride) is an ester derived from glycerol and three fatty acids. Triglycerides are the main constituents of body fat in humans and other animals, as well as vegetable fat. They are also present in the blood to enable the bidirectional transference of adipose fat and blood glucose from the liver, and are a major component of human skin oils. (Wikipedia) De novo biosynthesis of triglycerides is also known as the phosphatidic acid pathway, and it is mainly associated with the liver and adipose tissue. All membrane-localized enzymes are coloured dark green in the image. First, dihydroxyacetone phosphate (or glycerone phosphate) from glycolysis is used by the cytosolic enzyme glycerol-3-phosphate dehydrogenase [NAD(+)] to synthesize sn-glycerol 3-phosphate. Second, the mitochondrial outer membrane enzyme glycerol-3-phosphate acyltransferase esterifies an acyl-group to the sn-1 position of sn-glycerol 3-phosphate to form 1-acyl-sn-glycerol 3-phosphate (lysophosphatidic acid or LPA). The next three steps are localized to the endoplasmic reticulum membrane. The enzyme 1-acyl-sn-glycerol-3-phosphate acyltransferase converts LPA into phosphatidic acid (1,2-diacyl-sn-glycerol 3-phosphate) by esterifying an acyl-group to the sn-2 position of the glycerol backbone. Next, magnesium-dependent phosphatidate phosphatase catalyzes the conversion of phosphatidic acid into diacylglycerol. Last, the enzyme diacylglycerol O-acyltransferase synthesizes triacylglycerol from diacylglycerol and a fatty acyl-CoA.

References:
PMID 16305752, PMID 16276094, PMID 11860120, PMID 19393038, PMID 11827942, PMID 12077321